A KEGG organism pathway
Organism: Bacillus thuringiensis HD-771 (Prokaryotes > Bacteria > Bacilli > Bacillus)
The steps and any description are KEGG's general ones. This genome's genes are matched to them by orthology.

## Reaction sequence 1 (genes listed for only part of it)
(1) Palmitoyl-CoA => trans-Hexadec-2-enoyl-CoA. Reaction R01279. No gene is listed for this step.
(2) trans-Hexadec-2-enoyl-CoA <=> (S)-3-Hydroxyhexadecanoyl-CoA. (S)-3-Hydroxyhexadecanoyl-CoA <=> trans-Hexadec-2-enoyl-CoA + H2O (R04738, EC 4.2.1.17). Catalysed by enoyl-CoA hydratase: BTG_26260.
(3) (S)-3-Hydroxyhexadecanoyl-CoA <=> 3-Oxopalmitoyl-CoA. (S)-3-Hydroxyhexadecanoyl-CoA + NAD+ <=> 3-Oxopalmitoyl-CoA + NADH + H+ (R04737, EC 1.1.1.35). Catalysed by 3-hydroxyacyl-CoA dehydrogenase: BTG_23570.
(4) 3-Oxopalmitoyl-CoA <=> Tetradecanoyl-CoA + Acetyl-CoA. Tetradecanoyl-CoA + Acetyl-CoA <=> CoA + 3-Oxopalmitoyl-CoA (R03991, EC 2.3.1.16). Catalysed by acetyl-CoA acyltransferase: BTG_23575.
(5) Tetradecanoyl-CoA => trans-Tetradec-2-enoyl-CoA. Reaction R03990. No gene is listed for this step.
(6) trans-Tetradec-2-enoyl-CoA <=> (S)-3-Hydroxytetradecanoyl-CoA. (S)-3-Hydroxytetradecanoyl-CoA <=> trans-Tetradec-2-enoyl-CoA + H2O (R04740, EC 4.2.1.17). Catalysed by enoyl-CoA hydratase: BTG_26260.
(7) (S)-3-Hydroxytetradecanoyl-CoA <=> 3-Oxotetradecanoyl-CoA. (S)-3-Hydroxytetradecanoyl-CoA + NAD+ <=> 3-Oxotetradecanoyl-CoA + NADH (R04739, EC 1.1.1.35). Catalysed by 3-hydroxyacyl-CoA dehydrogenase: BTG_23570.
(8) 3-Oxotetradecanoyl-CoA <=> Lauroyl-CoA + Acetyl-CoA. Lauroyl-CoA + Acetyl-CoA <=> CoA + 3-Oxotetradecanoyl-CoA (R03858, EC 2.3.1.16). Catalysed by acetyl-CoA acyltransferase: BTG_23575.
(9) Lauroyl-CoA => 2-trans-Dodecenoyl-CoA. Reaction R03857. No gene is listed for this step.
(10) 2-trans-Dodecenoyl-CoA <=> (S)-3-Hydroxydodecanoyl-CoA. (S)-3-Hydroxydodecanoyl-CoA <=> 2-trans-Dodecenoyl-CoA + H2O (R04170, EC 4.2.1.17). Catalysed by enoyl-CoA hydratase: BTG_26260.
(11) (S)-3-Hydroxydodecanoyl-CoA <=> 3-Oxododecanoyl-CoA. (S)-3-Hydroxydodecanoyl-CoA + NAD+ <=> 3-Oxododecanoyl-CoA + NADH + H+ (R04741, EC 1.1.1.35). Catalysed by 3-hydroxyacyl-CoA dehydrogenase: BTG_23570.
(12) 3-Oxododecanoyl-CoA <=> Decanoyl-CoA + Acetyl-CoA. Decanoyl-CoA + Acetyl-CoA <=> CoA + 3-Oxododecanoyl-CoA (R04742, EC 2.3.1.16). Catalysed by acetyl-CoA acyltransferase: BTG_23575.
(13) Decanoyl-CoA => trans-Dec-2-enoyl-CoA. Reaction R04754. No gene is listed for this step.
(14) trans-Dec-2-enoyl-CoA <=> (S)-Hydroxydecanoyl-CoA. (S)-Hydroxydecanoyl-CoA <=> trans-Dec-2-enoyl-CoA + H2O (R04744, EC 4.2.1.17). Catalysed by enoyl-CoA hydratase: BTG_26260.
(15) (S)-Hydroxydecanoyl-CoA <=> 3-Oxodecanoyl-CoA. (S)-Hydroxydecanoyl-CoA + NAD+ <=> 3-Oxodecanoyl-CoA + NADH + H+ (R04743, EC 1.1.1.35). Catalysed by 3-hydroxyacyl-CoA dehydrogenase: BTG_23570.
(16) 3-Oxodecanoyl-CoA <=> Octanoyl-CoA + Acetyl-CoA. Octanoyl-CoA + Acetyl-CoA <=> CoA + 3-Oxodecanoyl-CoA (R03778, EC 2.3.1.16). Catalysed by acetyl-CoA acyltransferase: BTG_23575.
(17) Octanoyl-CoA => trans-Oct-2-enoyl-CoA. Reaction R03777. No gene is listed for this step.
(18) trans-Oct-2-enoyl-CoA <=> (S)-3-Hydroxyoctanoyl-CoA. (S)-3-Hydroxyoctanoyl-CoA <=> trans-Oct-2-enoyl-CoA + H2O (R04746, EC 4.2.1.17). Catalysed by enoyl-CoA hydratase: BTG_26260.
(19) (S)-3-Hydroxyoctanoyl-CoA <=> 3-Oxooctanoyl-CoA. (S)-3-Hydroxyoctanoyl-CoA + NAD+ <=> 3-Oxooctanoyl-CoA + NADH + H+ (R04745, EC 1.1.1.35). Catalysed by 3-hydroxyacyl-CoA dehydrogenase: BTG_23570.
(20) 3-Oxooctanoyl-CoA <=> Hexanoyl-CoA + Acetyl-CoA. Hexanoyl-CoA + Acetyl-CoA <=> CoA + 3-Oxooctanoyl-CoA (R04747, EC 2.3.1.16). Catalysed by acetyl-CoA acyltransferase: BTG_23575.
(21) Hexanoyl-CoA => trans-Hex-2-enoyl-CoA. Hexanoyl-CoA + FAD <=> trans-Hex-2-enoyl-CoA + FADH2 (R04751, EC 1.3.8.1). Catalysed by butyryl-CoA dehydrogenase: BTG_21675.
(22) trans-Hex-2-enoyl-CoA <=> (S)-Hydroxyhexanoyl-CoA. Reaction R04749. No gene is listed for this step.
(23) (S)-Hydroxyhexanoyl-CoA <=> 3-Oxohexanoyl-CoA. (S)-Hydroxyhexanoyl-CoA + NAD+ <=> 3-Oxohexanoyl-CoA + NADH + H+ (R04748, EC 1.1.1.35). Catalysed by 3-hydroxyacyl-CoA dehydrogenase: BTG_23570.
(24) 3-Oxohexanoyl-CoA <=> Butanoyl-CoA + Acetyl-CoA. Acetyl-CoA + Butanoyl-CoA <=> CoA + 3-Oxohexanoyl-CoA (R01177, EC 2.3.1.16, 2.3.1.9). Catalysed by acetyl-CoA C-acetyltransferase: BTG_01225, BTG_21655, BTG_29305; acetyl-CoA acyltransferase: BTG_23575.
(25) Butanoyl-CoA => Crotonoyl-CoA. Butanoyl-CoA + FAD <=> FADH2 + Crotonoyl-CoA (R01175, EC 1.3.8.1). Catalysed by butyryl-CoA dehydrogenase: BTG_21675.
(26) Crotonoyl-CoA <=> (S)-3-Hydroxybutanoyl-CoA. (S)-3-Hydroxybutanoyl-CoA <=> Crotonoyl-CoA + H2O (R03026, EC 4.2.1.17). Catalysed by enoyl-CoA hydratase: BTG_26260.
(27) (S)-3-Hydroxybutanoyl-CoA <=> Acetoacetyl-CoA. (S)-3-Hydroxybutanoyl-CoA + NAD+ <=> Acetoacetyl-CoA + NADH + H+ (R01975, EC 1.1.1.35). Catalysed by 3-hydroxyacyl-CoA dehydrogenase: BTG_23570.
(28) Acetoacetyl-CoA <=> Acetyl-CoA. 2 Acetyl-CoA <=> CoA + Acetoacetyl-CoA (R00238, EC 2.3.1.16, 2.3.1.9). Catalysed by acetyl-CoA C-acetyltransferase: BTG_01225, BTG_21655, BTG_29305; acetyl-CoA acyltransferase: BTG_23575.

## Further reactions
* Hexadecanoic acid <=> Palmitoyl-CoA. ATP + Hexadecanoic acid + CoA <=> AMP + Palmitoyl-CoA + Diphosphate (R01280, EC 6.2.1.3). Catalysed by long-chain-fatty-acid---CoA ligase: BTG_15510, BTG_26250.
* Primary alcohol <=> Aldehyde. Primary alcohol + NAD+ <=> Aldehyde + NADH + H+ (R00623, EC 1.1.1.1). Catalysed by alcohol dehydrogenase: BTG_02115; S-(hydroxymethyl)glutathione dehydrogenase / alcohol dehydrogenase: BTG_03760; acetaldehyde dehydrogenase / alcohol dehydrogenase: BTG_27220; alcohol dehydrogenase, propanol-preferring: BTG_08775.
* Aldehyde <=> Fatty acid. Aldehyde + NAD+ + H2O <=> Fatty acid + NADH + H+ (R00631, EC 1.2.1.3). Catalysed by aldehyde dehydrogenase (NAD+): BTG_01610, BTG_05180, BTG_14315.
* Fatty acid => alpha-Hydroxy fatty acid. [Reduced NADPH---hemoprotein reductase] + Fatty acid + Oxygen <=> alpha-Hydroxy fatty acid + [Oxidized NADPH---hemoprotein reductase] + H2O (R04121, EC 1.14.14.1). Catalysed by cytochrome P450 / NADPH-cytochrome P450 reductase: BTG_03315.

Name of this pathway: Fatty acid degradation - Bacillus thuringiensis HD-771
KEGG pathway bti00071
Class: Metabolism > Lipid metabolism

## Modules complete in this genome
* beta-Oxidation, acyl-CoA synthesis (M00086)
